A KEGG organism pathway
Organism: Methylobacterium radiotolerans (Prokaryotes > Bacteria > Alphaproteobacteria > Methylobacterium)
The steps and any description are KEGG's general ones. This genome's genes are matched to them by orthology.

[Reaction sequence 1 (genes listed for only part of it)]
Step 1: Catechol => cis,cis-Muconate. Reaction R00817. No gene is listed for this step.
Step 2: cis,cis-Muconate => (S)-5-Oxo-2,5-dihydrofuran-2-acetate. Reaction R06989. No gene is listed for this step.
Step 3: (S)-5-Oxo-2,5-dihydrofuran-2-acetate <=> 2-Oxo-2,3-dihydrofuran-5-acetate (R06990, EC 5.3.3.4). Catalysed by muconolactone D-isomerase: Mrad2831_0331.
Step 4: 2-Oxo-2,3-dihydrofuran-5-acetate => 3-Oxoadipate. 2-Oxo-2,3-dihydrofuran-5-acetate + H2O <=> 3-Oxoadipate (R02991, EC 3.1.1.24). Catalysed by 3-oxoadipate enol-lactonase: Mrad2831_3606, Mrad2831_5931.

[Further reactions]
- Catechol => 2-Hydroxymuconate semialdehyde. Catechol + Oxygen <=> 2-Hydroxymuconate semialdehyde (R00816, EC 1.13.11.2). Catalysed by catechol 2,3-dioxygenase: Mrad2831_5250, Mrad2831_5773.
- 2-Hydroxymuconate <=> gamma-Oxalocrotonate (R03966, EC 5.3.2.6). Catalysed by 4-oxalocrotonate tautomerase: Mrad2831_0300, Mrad2831_5867.
- gamma-Oxalocrotonate => 2-Hydroxy-2,4-pentadienoate. gamma-Oxalocrotonate <=> 2-Hydroxy-2,4-pentadienoate + CO2 (R02602, EC 4.1.1.77). Catalysed by 2-oxo-3-hexenedioate decarboxylase: Mrad2831_4067.
- 4-Methylcatechol => 2-Hydroxy-5-methyl-cis,cis-muconic semialdehyde. 4-Methylcatechol + Oxygen <=> 2-Hydroxy-5-methyl-cis,cis-muconic semialdehyde (R05295, EC 1.13.11.2). Catalysed by catechol 2,3-dioxygenase: Mrad2831_5250, Mrad2831_5773.
- 2-Hydroxy-5-methyl-cis,cis-muconate <=> 2-Oxo-5-methyl-cis-muconate (R05389, EC 5.3.2.6). Catalysed by 4-oxalocrotonate tautomerase: Mrad2831_0300, Mrad2831_5867.
- 2-Oxo-5-methyl-cis-muconate => 2-Hydroxy-cis-hex-2,4-dienoate. 2-Oxo-5-methyl-cis-muconate <=> 2-Hydroxy-cis-hex-2,4-dienoate + CO2 (R05374, EC 4.1.1.77). Catalysed by 2-oxo-3-hexenedioate decarboxylase: Mrad2831_4067.
- trans-Cinnamate => cis-3-(3-Carboxyethenyl)-3,5-cyclohexadiene-1,2-diol. trans-Cinnamate + Oxygen + NADH + H+ <=> cis-3-(3-Carboxyethenyl)-3,5-cyclohexadiene-1,2-diol + NAD+ (R06783, EC 1.14.12.19). Catalysed by 3-phenylpropionate/trans-cinnamate dioxygenase ferredoxin reductase component: Mrad2831_3561.
- 2-Carboxy-2,5-dihydro-5-oxofuran-2-acetate => 2-Oxo-2,3-dihydrofuran-5-acetate. 2-Carboxy-2,5-dihydro-5-oxofuran-2-acetate <=> 2-Oxo-2,3-dihydrofuran-5-acetate + CO2 (R03470, EC 4.1.1.44). Catalysed by 4-carboxymuconolactone decarboxylase: Mrad2831_0594, Mrad2831_3252, Mrad2831_3981.
- 2,3-Dihydroxytoluene => 2-Hydroxy-6-keto-2,4-heptadienoate. 2,3-Dihydroxytoluene + Oxygen <=> 2-Hydroxy-6-keto-2,4-heptadienoate (R04089, EC 1.13.11.2). Catalysed by catechol 2,3-dioxygenase: Mrad2831_5250, Mrad2831_5773.
- Phenol => 4-Hydroxybenzoate. 4-Hydroxybenzoate <=> Phenol + CO2 (R01238, EC 4.1.1.61). Catalysed by flavin prenyltransferase: Mrad2831_4730.
- epsilon-Caprolactone => 6-Hydroxyhexanoic acid. epsilon-Caprolactone + H2O <=> 6-Hydroxyhexanoic acid (R03751, EC 3.1.1.17). Catalysed by gluconolactonase: Mrad2831_0597, Mrad2831_2122, Mrad2831_4136, Mrad2831_5415, Mrad2831_5439, Mrad2831_6221.
- 3-Vinylcatechol => 2-Hydroxy-6-oxoocta-2,4,7-trienoate. 3-Vinylcatechol + Oxygen <=> 2-Hydroxy-6-oxoocta-2,4,7-trienoate (R05404, EC 1.13.11.2). Catalysed by catechol 2,3-dioxygenase: Mrad2831_5250, Mrad2831_5773.
- Phenylpropanoate => cis-3-(Carboxy-ethyl)-3,5-cyclo-hexadiene-1,2-diol. Phenylpropanoate + Oxygen + NADH + H+ <=> cis-3-(Carboxy-ethyl)-3,5-cyclo-hexadiene-1,2-diol + NAD+ (R06782, EC 1.14.12.19). Catalysed by 3-phenylpropionate/trans-cinnamate dioxygenase ferredoxin reductase component: Mrad2831_3561.
- 1-Hydroxymethylnaphthalene => 1-Naphthaldehyde. 1-Hydroxymethylnaphthalene + NAD+ <=> 1-Naphthaldehyde + NADH + H+ (R06917, EC 1.1.1.1). Catalysed by alcohol dehydrogenase, propanol-preferring: Mrad2831_0426, Mrad2831_2614.
- (2-Naphthyl)methanol => 2-Naphthaldehyde. (2-Naphthyl)methanol + NAD+ <=> 2-Naphthaldehyde + NADH + H+ (R06927, EC 1.1.1.1). Catalysed by alcohol dehydrogenase, propanol-preferring: Mrad2831_0426, Mrad2831_2614.

The pathway described above: Degradation of aromatic compounds - Methylobacterium radiotolerans
KEGG pathway mrd01220
Class: Pathway map
